Clostridium_innocuum_HFG2 (aitorres2/Analysis-of-Metabolic-Interactions-in-a-Synthetic-Consortium-Including-Butyrogenic-Gut-Microbes): fatty acid elongation -- saturated
Organism: [Clostridium] innocuum
48 reactions and 4 genes.

- H+ + NADH + (2E)-Dodecenoyl-[acp] => NAD + Dodecanoyl-ACP in the cytosol. Dodecanoyl-[acyl-carrier protein]:malonyl-CoA C-acyltransferase(decarboxylating, oxoacyl- and enoyl-reducing) (EC 1.3.1.9), encoded by contig_8_70852_70085 or contig_46_42295_41393. KEGG R04724; MetaNetX MNXR109080.
- H+ + Dodecanoyl-ACP + Malonyl-acyl-carrierprotein- => CO2 + 3-oxotetradecanoyl-acp + ACP in the cytosol. dodecanoyl-[acyl-carrier-protein]:malonyl-[acyl-carrier-protein] C-acyltransferase (decarboxylating) (EC 2.3.1.179, 2.3.1.41), encoded by contig_8_70852_70085 or contig_46_38534_37311 or contig_46_43280_42312. KEGG R04726; MetaNetX MNXR109082.
- (R)-3-Hydroxybutanoyl-[acyl-carrier protein] => H2O + But-2-enoyl-[acyl-carrier protein] in the cytosol. (3R)-3-Hydroxybutanoyl-[acyl-carrier-protein] hydro-lyase (EC 4.2.1.59, 4.2.1.58, 4.2.1.60, 4.2.1.61), no gene assigned. KEGG R04428; MetaNetX MNXR94886.
- H+ + NADH + But-2-enoyl-[acyl-carrier protein] => NAD + Butyryl-ACP in the cytosol. Butyryl-[acyl-carrier protein]:malonyl-CoA C-acyltransferase(decarboxylating, oxoacyl- and enoyl-reducing) (EC 1.3.1.9), encoded by contig_8_70852_70085 or contig_46_42295_41393. KEGG R04429; MetaNetX MNXR108883.
- H+ + Butyryl-ACP + Malonyl-acyl-carrierprotein- => CO2 + 3-Oxohexanoyl-[acp] + ACP in the cytosol. butyryl-[acyl-carrier protein]:malonyl-[acyl-carrier-protein] C-acyltransferase (decarboxylating) (EC 2.3.1.179, 2.3.1.41), encoded by contig_8_70852_70085 or contig_46_38534_37311 or contig_46_43280_42312. KEGG R04952; MetaNetX MNXR109245.
- (R)-3-Hydroxyacyl-[acyl-carrier protein] <=> H2O + But-2-enoyl-[acyl-carrier protein] in the cytosol. 3-hydroxyacyl-[acyl-carrier-protein] dehydratase (n-C4:0) (EC 4.2.1.59, 4.2.1.58, 4.2.1.60, 4.2.1.61), no gene assigned.
- D-3-Hydroxyhexanoyl-[acp] <=> H2O + (2E)-Hexenoyl-[acp] in the cytosol. (3R)-3-Hydroxybutanoyl-[acyl-carrier-protein] hydro-lyase (EC 2.3.1.85, 2.3.1.86), encoded by contig_8_70852_70085. KEGG R04954; MetaNetX MNXR94887.
- H+ + NADH + (2E)-Hexenoyl-[acp] => NAD + Hexanoyl-ACP in the cytosol. Hexanoyl-[acyl-carrier protein]:malonyl-CoA C-acyltransferase(decarboxylating, oxoacyl- and enoyl-reducing) (EC 1.3.1.9), encoded by contig_8_70852_70085 or contig_46_42295_41393. KEGG R04955; MetaNetX MNXR109246.
- H+ + Hexanoyl-ACP + Malonyl-acyl-carrierprotein- => CO2 + 3-oxooctanoyl-acp + ACP in the cytosol. hexanoyl-[acyl-carrier protein]:malonyl-[acyl-carrier-protein] C-acyltransferase (decarboxylating) (EC 2.3.1.179, 2.3.1.41), encoded by contig_8_70852_70085 or contig_46_38534_37311 or contig_46_43280_42312. KEGG R04957; MetaNetX MNXR109248.
- H+ + NADPH + (2E)-Hexenoyl-[acp] => NADP + Hexanoyl-ACP in the cytosol. Hexanoyl-[acyl-carrier protein]:oxoacyl- and enoyl-reducing and thioester-hydrolysing) (EC 2.3.1.86, 2.3.1.85), encoded by contig_8_70852_70085. KEGG R04956; MetaNetX MNXR109247.
- R-3-hydroxypalmitoyl-acyl-carrierprotein- <=> H2O + (2E)-Hexadecenoyl-[acp] in the cytosol. (3R)-3-Hydroxypalmitoyl-[acyl-carrier-protein] hydro-lyase (EC 2.3.1.85, 2.3.1.86), encoded by contig_8_70852_70085. KEGG R04544; MetaNetX MNXR94881.
- H+ + NADH + (2E)-Hexadecenoyl-[acp] => NAD + hexadecanoyl-acp in the cytosol. Hexadecanoyl-[acyl-carrier protein]:malonyl-CoA C-acyltransferase(decarboxylating, oxoacyl- and enoyl-reducing) (EC 1.3.1.9), encoded by contig_8_70852_70085 or contig_46_42295_41393. KEGG R04969; MetaNetX MNXR109258.
- H+ + NADH + (2E)-Hexadecenoyl-[acp] => NAD + Palmitoyl-ACP in the cytosol. trans hexadecenoyl-[acp] reductase (EC 1.3.1.9), encoded by contig_46_42295_41393.
- H+ + Malonyl-acyl-carrierprotein- + Palmitoyl-ACP => CO2 + ACP + 3-Oxooctadecanoyl-[acyl-carrier protein] in the cytosol. 3-oxoacyl-[acyl-carrier-protein] synthase (n-C18:0) (EC 2.3.1.179, 2.3.1.41), encoded by contig_46_38534_37311.
- (R)-3-Hydroxydecanoyl-[acyl-carrier protein] <=> H2O + (2E)-Decenoyl-[acp] in the cytosol. (3R)-3-Hydroxybutanoyl-[acyl-carrier-protein] hydro-lyase (EC 2.3.1.85, 2.3.1.86), encoded by contig_8_70852_70085. KEGG R04535; MetaNetX MNXR94876.
- H+ + NADH + (2E)-Decenoyl-[acp] => NAD + Decanoyl-ACP in the cytosol. Decanoyl-[acyl-carrier protein]:malonyl-CoA C-acyltransferase(decarboxylating, oxoacyl- and enoyl-reducing) (EC 1.3.1.9), encoded by contig_8_70852_70085 or contig_46_42295_41393. KEGG R04961; MetaNetX MNXR109252.
- H+ + Decanoyl-ACP + Malonyl-acyl-carrierprotein- => CO2 + 3-oxododecanoyl-acp + ACP in the cytosol. Decanoyl-[acyl-carrier protein]:malonyl-[acyl-carrier-protein] C-acyltransferase (decarboxylating) (EC 2.3.1.179, 2.3.1.41), encoded by contig_8_70852_70085 or contig_46_38534_37311 or contig_46_43280_42312. KEGG R04963; MetaNetX MNXR109254.
- (R)-3-Hydroxyoctanoyl-[acyl-carrier protein] => H2O + (2E)-Octenoyl-[acp] in the cytosol. (3R)-3-Hydroxybutanoyl-[acyl-carrier-protein] hydro-lyase (EC 2.3.1.85, 2.3.1.86), encoded by contig_8_70852_70085. KEGG R04537; MetaNetX MNXR94888.
- H+ + NADH + (2E)-Octenoyl-[acp] => NAD + Octanoyl-ACP in the cytosol. Octanoyl-[acyl-carrier protein]:malonyl-CoA C-acyltransferase(decarboxylating, oxoacyl- and enoyl-reducing) (EC 1.3.1.9), encoded by contig_8_70852_70085 or contig_46_42295_41393. KEGG R04958; MetaNetX MNXR109249.
- H+ + Octanoyl-ACP + Malonyl-acyl-carrierprotein- => CO2 + 3-oxodecanoyl-acp + ACP in the cytosol. Octanoyl-[acyl-carrier protein]:malonyl-[acyl-carrier-protein] C-acyltransferase (decarboxylating) (EC 2.3.1.179, 2.3.1.41), encoded by contig_8_70852_70085 or contig_46_38534_37311 or contig_46_43280_42312. KEGG R04960; MetaNetX MNXR109251.
- H+ + NADPH + (2E)-Octenoyl-[acp] => NADP + Octanoyl-ACP in the cytosol. Octanoyl-[acyl-carrier protein]:malonyl-CoA C-acyltransferase(decarboxylating, oxoacyl- and enoyl-reducing and thioester-hydrolysing) (EC 2.3.1.86, 2.3.1.85), encoded by contig_8_70852_70085. KEGG R04959; MetaNetX MNXR109250.
- HMA <=> H2O + (2E)-Tetradecenoyl-[acp] in the cytosol. (3R)-3-Hydroxypalmitoyl-[acyl-carrier-protein] hydro-lyase (EC 2.3.1.85, 2.3.1.86), encoded by contig_8_70852_70085. KEGG R04568; MetaNetX MNXR94879.
- H+ + NADH + (2E)-Tetradecenoyl-[acp] => NAD + Myristoyl-ACP in the cytosol. Tetradecanoyl-[acyl-carrier protein]:malonyl-CoA C-acyltransferase(decarboxylating, oxoacyl- and enoyl-reducing) (EC 1.3.1.9), encoded by contig_8_70852_70085 or contig_46_42295_41393. KEGG R04966; MetaNetX MNXR109255.
- H+ + Myristoyl-ACP + Malonyl-acyl-carrierprotein- => CO2 + 3-oxohexadecanoyl-acp + ACP in the cytosol. Tetradecanoyl-[acyl-carrier protein]:malonyl-[acyl-carrier-protein] C-acyltransferase (decarboxylating) (EC 2.3.1.179, 2.3.1.41), encoded by contig_8_70852_70085 or contig_46_38534_37311 or contig_46_43280_42312. KEGG R04968; MetaNetX MNXR109257.
- H+ + NADPH + (2E)-Dodecenoyl-[acp] => NADP + Dodecanoyl-ACP in the cytosol. Dodecanoyl-[acyl-carrier protein]: malonyl-CoA C-acyltransferase(decarboxylating, oxoacyl- and enoyl-reducing and thioester-hydrolysing) (EC 2.3.1.86, 2.3.1.85), encoded by contig_8_70852_70085. KEGG R04725; MetaNetX MNXR109081.
- H+ + NADH + trans-2,3-Dehydroacyl-[acyl-carrier protein] => NAD + Acyl-[acyl-carrier protein] in the cytosol. acyl-[acyl-carrier-protein]:NAD+ oxidoreductase (EC 1.3.1.9), encoded by contig_46_42295_41393. KEGG R01403; MetaNetX MNXR106970.
- R-3-hydroxypalmitoyl-acyl-carrierprotein- <=> H2O + 2-Hexadecenoyl-[acyl-carrier protein] in the cytosol. (3R)-3-Hydroxypalmitoyl-[acyl-carrier protein] hydro-lyase (EC 4.2.1.59, 4.2.1.58, 4.2.1.60, 4.2.1.61), no gene assigned.
- H+ + NADH + (2E)-Octadecenoyl-[acp] => NAD + Stearoyl-[acyl-carrier protein] in the cytosol. rxn07579 (EC 1.3.1.9), encoded by contig_46_42295_41393. KEGG R07765; MetaNetX MNXR111353.
- (R)-3-hydroxy-cis-dodec-5-enoyl-[acyl-carrier protein] => H2O + trans-3-cis-5-dodecenoyl-[acyl-carrier protein] in the cytosol. 3-hydroxyacyl-[acyl-carrier-protein] dehydratase (n-C12:1) (EC 4.2.1.59, 4.2.1.58, 4.2.1.60, 4.2.1.61), no gene assigned.
- H+ + NADH + trans-3-cis-5-dodecenoyl-[acyl-carrier protein] <=> NAD + cis-dodec-5-enoyl-[acyl-carrier protein] in the cytosol. enoyl-[acyl-carrier-protein] reductase (NADH) (n-C12:1) (EC 1.3.1.9), encoded by contig_46_42295_41393.
- H+ + Malonyl-acyl-carrierprotein- + cis-dodec-5-enoyl-[acyl-carrier protein] => CO2 + ACP + 3-oxo-cis-myristol-7-eoyl-[acyl-carrier protein] in the cytosol. 3-oxoacyl-[acyl-carrier-protein] synthase (n-C14:1) (EC 2.3.1.179, 2.3.1.41), encoded by contig_46_38534_37311.
- (R)-3-hydroxy-cis-myristol-7-eoyl-[acyl-carrier protein] => H2O + trans-3-cis-7-myristoleoyl-[acyl-carrier protein] in the cytosol. 3-hydroxyacyl-[acyl-carrier-protein] dehydratase (n-C14:1) (EC 4.2.1.59, 4.2.1.58, 4.2.1.60, 4.2.1.61), no gene assigned.
- H+ + NADH + trans-3-cis-7-myristoleoyl-[acyl-carrier protein] <=> NAD + Tetradecenoyl-ACP in the cytosol. enoyl-[acyl-carrier-protein] reductase (NADH) (n-C14:1) (EC 1.3.1.9), encoded by contig_46_42295_41393.
- H+ + Malonyl-acyl-carrierprotein- + Tetradecenoyl-ACP => CO2 + ACP + 3-oxo-cis-palm-9-eoyl-[acyl-carrier protein] in the cytosol. 3-oxoacyl-[acyl-carrier-protein] synthase (n-C16:1) (EC 2.3.1.179, 2.3.1.41), encoded by contig_46_38534_37311.
- (R)-3-hydroxy-cis-palm-9-eoyl-[acyl-carrier protein] => H2O + trans-3-cis-9-palmitoleoyl-[acyl-carrier protein] in the cytosol. 3-hydroxyacyl-[acyl-carrier-protein] dehydratase (n-C16:1) (EC 4.2.1.59, 4.2.1.58, 4.2.1.60, 4.2.1.61), no gene assigned.
- H+ + NADH + trans-3-cis-9-palmitoleoyl-[acyl-carrier protein] <=> NAD + Hexadecenoyl-ACP in the cytosol. enoyl-[acyl-carrier-protein] reductase (NADH) (n-C16:1) (EC 1.3.1.9), encoded by contig_46_42295_41393.
- H+ + Malonyl-acyl-carrierprotein- + Hexadecenoyl-ACP => CO2 + ACP + 3-oxo-cis-vacc-11-enoyl-[acyl-carrier protein] in the cytosol. 3-oxoacyl-[acyl-carrier-protein] synthase (n-C18:1) (EC 2.3.1.179, 2.3.1.41), encoded by contig_46_38534_37311.
- R-3-Hydroxyoctadecanoyl-acyl-carrierprotein- => H2O + trans-octadec-2-enoyl-[acyl-carrier protein] in the cytosol. 3-hydroxyacyl-[acyl-carrier-protein] dehydratase (n-C18:0) (EC 4.2.1.59, 4.2.1.58, 4.2.1.60, 4.2.1.61), no gene assigned. KEGG R07764; MetaNetX MNXR94883.
- (R)-3-hydroxy-cis-vacc-11-enoyl-[acyl-carrier protein] => H2O + trans-3-cis-11-vacceoyl-[acyl-carrier protein] in the cytosol. 3-hydroxyacyl-[acyl-carrier-protein] dehydratase (n-C18:1) (EC 4.2.1.59, 4.2.1.58, 4.2.1.60, 4.2.1.61), no gene assigned.
- H+ + NADH + trans-3-cis-11-vacceoyl-[acyl-carrier protein] <=> NAD + Octadecenoyl-ACP in the cytosol. enoyl-[acyl-carrier-protein] reductase (NADH) (n-C18:1) (EC 1.3.1.9), encoded by contig_46_42295_41393.
- H+ + Malonyl-acyl-carrierprotein- + cis-dec-3-enoyl-[acyl-carrier protein] => CO2 + ACP + 3-oxo-cis-dodec-5-enoyl-[acyl-carrier protein] in the cytosol. 3-oxoacyl-[acyl-carrier-protein] synthase (n-C12:1) (EC 2.3.1.179, 2.3.1.41), encoded by contig_46_38534_37311.
- 12 H+ + 8 NADPH + 4 Malonyl-acyl-carrierprotein- + Iso-C6:0 ACP => 4 H2O + 4 CO2 + 8 NADP + 4 ACP + Iso-C14:0 ACP in the cytosol. b-ketoacyl synthetase (Iso-C14:0) (EC 2.3.1.179, 2.3.1.41), encoded by contig_46_38534_37311.
- 12 H+ + 8 NADPH + 4 Malonyl-acyl-carrierprotein- + Iso-C7:0 ACP => 4 H2O + 4 CO2 + 8 NADP + 4 ACP + iso-C15:0 ACP in the cytosol. b-ketoacyl synthetase (Iso-C15:0) (EC 2.3.1.179, 2.3.1.41), encoded by contig_46_38534_37311.
- 15 H+ + 10 NADPH + 5 Malonyl-acyl-carrierprotein- + Fatty Acid (n-C5:0 ACP) => 5 H2O + 5 CO2 + 10 NADP + 5 ACP + pentadecanoyl-ACP (n-C15:0ACP) in the cytosol. b-ketoacyl synthetase (C15:0) (EC 2.3.1.179, 2.3.1.41), encoded by contig_46_38534_37311.
- 15 H+ + 10 NADPH + 5 Malonyl-acyl-carrierprotein- + Iso-C6:0 ACP => 5 H2O + 5 CO2 + 10 NADP + 5 ACP + Iso-C16:0 ACP in the cytosol. b-ketoacyl synthetase (Iso-C16:0) (EC 2.3.1.179, 2.3.1.41), encoded by contig_46_38534_37311.
- 18 H+ + 12 NADPH + 6 Malonyl-acyl-carrierprotein- + Fatty Acid (n-C5:0 ACP) => 6 H2O + 6 CO2 + 12 NADP + 6 ACP + heptadecanoyl-ACP (n-C17:0ACP) in the cytosol. b-ketoacyl synthetase (C17:0) (EC 2.3.1.179, 2.3.1.41), encoded by contig_46_38534_37311.
- H+ + Malonyl-acyl-carrierprotein- => CO2 + Acetyl-ACP in the cytosol. MALONYL-ACPDECARBOX-RXN (EC 2.3.1.179, 2.3.1.41), encoded by contig_46_38534_37311.
- H+ + Malonyl-acyl-carrierprotein- + Acetyl-ACP => CO2 + Acetoacetyl-ACP + ACP in the cytosol. Acyl-[acyl-carrier-protein]:malonyl-[acyl-carrier-protein] C-acyltransferase (decarboxylating) (EC 2.3.1.179, 2.3.1.41), encoded by contig_8_70852_70085 or contig_46_38534_37311 or contig_46_43280_42312. KEGG R04355; MetaNetX MNXR100912.